Coenzyme M Biosynthesis in an organism or community that the file does not name
Subsystem of 2015_08_04_model (marichards/methanococcus), a genome-scale metabolic model of an organism or community that the file does not name. It holds 5 reactions and 5 genes.

- Sulfite + Phosphoenolpyruvate → 2R-Phosphosulfolactate in the cytosol. (2R)-O-phospho-3-sulfolactate sulfo-lyase (EC 4.4.1.19), encoded by mmp0273.
- H2O + 2R-Phosphosulfolactate → H + Phosphate + (2R)-3-sulfolactate in the cytosol. (R)-2-phospho-3-sulfolactate phosphohydrolase (EC 3.1.3.71), encoded by mmp0161.
- NAD + (2R)-3-sulfolactate ⇌ H + NADH + 3-sulfopyruvate in the cytosol. (R)-2-hydroxyacid:NAD+ oxidoreductase (EC 1.1.1.272), encoded by mmp1133.
- H + 3-sulfopyruvate → CO2 + sulfoacetaldehyde in the cytosol. sulfopyruvate carboxy-lyase (EC 4.1.1.79), encoded by mmp0411 and mmp1689.
- H2S + H2 + sulfoacetaldehyde → H2O + CoM in the cytosol. Coenzyme M synthesis, no gene assigned.

Genes: mmp0273, mmp0411, mmp1689, mmp1133, mmp0161